KBase model GCF_000009065.1: Alternate Carbon Metabolism
Organism: Yersinia pestis CO92
4 reactions and 5 genes.
The model file names no subsystems; reactions are grouped by the subsystem or pathway that their identifiers have in BiGG, VMH, KEGG or MetaCyc, so a group may be only a fragment of its pathway.

- H2O + LACT <-> D-Glucose + Galactose in the cytosol. Lactose galactohydrolase (EC 3.2.1.108, 3.2.1.23), encoded by YPO_RS05190 and YPO_RS09260.
- Maltose + Maltohexaose <-> D-Glucose + Maltoheptaose in the cytosol. Amylomaltase (maltohexaose) (EC 2.4.1.25), encoded by malQ.
- NAD + D-mannitol-1-phosphate <-> NADH + H+ + D-fructose-6-phosphate in the cytosol. D-Mannitol-1-phosphate:NAD+ 5-oxidoreductase (EC 1.1.1.17), encoded by YPO_RS21460.
- H2O + Arbutin-6P <-> D-glucose-6-phosphate + Quinol in the cytosol. Arbutin 6-phosphate glucohydrolase (EC 3.2.1.86), encoded by YPO_RS07275.